One subsystem of EMBL GEMs Bacteroides salanitronis DSM 18170, a genome-scale metabolic model of Bacteroides salanitronis DSM 18170: 73 reactions and 8 genes.
The model file names no subsystems; reactions are grouped by the subsystem or pathway that their identifiers have in BiGG, VMH, KEGG or MetaCyc, so a group may be only a fragment of its pathway.

reaction | equation | compartment | EC | gene rule | PMID
Aldose reductase (acetol) | Acetol + H+ + NADH → (R)-Propane-1,2-diol + NAD+ | cytosol | - | - | -
Lysophospholipase L2 (2-acylglycerophosphoethanolamine, n-C12:0) | 2-Acyl-sn-glycero-3-phosphoethanolamine (n-C12:0) + H2O → Dodecanoate (n-C12:0) + Sn-Glycero-3-phosphoethanolamine + H+ | cytosol | - | - | -
2-acyl-glycerophospho-ethanolamine acyltransferase (n-C12:0) | 2-Acyl-sn-glycero-3-phosphoethanolamine (n-C12:0) + ATP + Dodecanoate (n-C12:0) → AMP + Phosphatidylethanolamine (didodecanoyl, n-C12:0) + Diphosphate | cytosol | - | WP_013616977.1 | -
2-acyl-glycerophospho-glycerol acyltransferase (n-C12:0) | 2-Acyl-sn-glycero-3-phosphoglycerol (n-C12:0) + ATP + Dodecanoate (n-C12:0) → AMP + Phosphatidylglycerol (didodecanoyl, n-C12:0) + Diphosphate | cytosol | - | WP_013616977.1 | -
Glycerophosphodiester phosphodiesterase (Glycerophosphoethanolamine) | Sn-Glycero-3-phosphoethanolamine + H2O → Ethanolamine + Glycerol 3-phosphate + H+ | cytosol | 3.1.4.46 | WP_013617404.1 or WP_052306011.1 | -
Glycerol-3-phosphate acyltransferase (C12:0) | Dodecanoyl-ACP (n-C12:0ACP) + Glycerol 3-phosphate → 1-dodecanoyl-sn-glycerol 3-phosphate + Acyl carrier protein | cytosol | 2.3.1.15 | - | -
1-tetradecanoyl-sn-glycerol 3-phosphate O-acyltransferase (n-C12:0) | 1-dodecanoyl-sn-glycerol 3-phosphate + Dodecanoyl-ACP (n-C12:0ACP) → Acyl carrier protein + 1,2-didodecanoyl-sn-glycerol 3-phosphate | cytosol | 2.3.1.51 | WP_013616268.1 | -
CDP-diacylglycerol synthetase (n-C12:0) | CTP + H+ + 1,2-didodecanoyl-sn-glycerol 3-phosphate → CDP-1,2-didodecanoylglycerol + Diphosphate | cytosol | 2.7.7.41 | WP_013616377.1 | -
Phosphatidylserine syntase (n-C12:0) | CDP-1,2-didodecanoylglycerol + L-Serine → CMP + H+ + Phosphatidylserine (didodecanoyl, n-C12:0) | cytosol | 2.7.8.8 | WP_013619235.1 | -
Phosphatidylserine decarboxylase (n-C12:0) | H+ + Phosphatidylserine (didodecanoyl, n-C12:0) → CO2 + Phosphatidylethanolamine (didodecanoyl, n-C12:0) | cytosol | 4.1.1.65 | WP_013619236.1 | -
Glycerol-3-phosphate acyltransferase (C14:0) | Glycerol 3-phosphate + Myristoyl-ACP (n-C14:0ACP) → 1-tetradecanoyl-sn-glycerol 3-phosphate + Acyl carrier protein | cytosol | 2.3.1.15 | - | -
1-tetradecanoyl-sn-glycerol 3-phosphate O-acyltransferase (n-C14:0) | 1-tetradecanoyl-sn-glycerol 3-phosphate + Myristoyl-ACP (n-C14:0ACP) → Acyl carrier protein + 1,2-ditetradecanoyl-sn-glycerol 3-phosphate | cytosol | 2.3.1.51 | WP_013616268.1 | -
CDP-diacylglycerol synthetase (n-C14:0) | CTP + H+ + 1,2-ditetradecanoyl-sn-glycerol 3-phosphate → CDP-1,2-ditetradecanoylglycerol + Diphosphate | cytosol | 2.7.7.41 | WP_013616377.1 | -
Phosphatidylserine syntase (n-C14:0) | CDP-1,2-ditetradecanoylglycerol + L-Serine → CMP + H+ + Phosphatidylserine (ditetradecanoyl, n-C14:0) | cytosol | - | WP_013619235.1 | -
Phosphatidylserine decarboxylase (n-C14:0) | H+ + Phosphatidylserine (ditetradecanoyl, n-C14:0) → CO2 + Phosphatidylethanolamine (ditetradecanoyl, n-C14:0) | cytosol | - | WP_013619236.1 | -
Glycerol-3-phosphate acyltransferase (C14:1) | Glycerol 3-phosphate + Cis-tetradec-7-enoyl-[acyl-carrier protein] (n-C14:1) → 1-tetradec-7-enoyl-sn-glycerol 3-phosphate + Acyl carrier protein | cytosol | 2.3.1.15 | - | -
1-tetradec-7-enoyl-sn-glycerol 3-phosphate O-acyltransferase (n-C14:1) | 1-tetradec-7-enoyl-sn-glycerol 3-phosphate + Cis-tetradec-7-enoyl-[acyl-carrier protein] (n-C14:1) → Acyl carrier protein + 1,2-ditetradec-7-enoyl-sn-glycerol 3-phosphate | cytosol | 2.3.1.51 | WP_013616268.1 | -
CDP-diacylglycerol synthetase (n-C14:1) | CTP + H+ + 1,2-ditetradec-7-enoyl-sn-glycerol 3-phosphate → CDP-1,2-ditetradec-7-enoylglycerol + Diphosphate | cytosol | 2.7.7.41 | - | -
Phosphatidylglycerol synthase (n-C14:1) | CDP-1,2-ditetradec-7-enoylglycerol + Glycerol 3-phosphate → CMP + H+ + Phosphatidylglycerophosphate (ditetradec-7-enoyl, n-C14:1) | cytosol | - | - | -
Glycerol-3-phosphate acyltransferase (C16:0) | Glycerol 3-phosphate + Palmitoyl-ACP (n-C16:0ACP) → 1-hexadecanoyl-sn-glycerol 3-phosphate + Acyl carrier protein | cytosol | 2.3.1.15 | - | -
1-hexadecanoyl-sn-glycerol 3-phosphate O-acyltransferase (n-C16:0) | 1-hexadecanoyl-sn-glycerol 3-phosphate + Palmitoyl-ACP (n-C16:0ACP) → Acyl carrier protein + 1,2-dihexadecanoyl-sn-glycerol 3-phosphate | cytosol | 2.3.1.51 | WP_013616268.1 | -
CDP-diacylglycerol synthetase (n-C16:0) | CTP + H+ + 1,2-dihexadecanoyl-sn-glycerol 3-phosphate → CDP-1,2-dihexadecanoylglycerol + Diphosphate | cytosol | 2.7.7.41 | WP_013616377.1 | -
Phosphatidylserine syntase (n-C16:0) | CDP-1,2-dihexadecanoylglycerol + L-Serine → CMP + H+ + Phosphatidylserine (dihexadecanoyl, n-C16:0) | cytosol | 2.7.8.8 | WP_013619235.1 | -
Phosphatidylserine decarboxylase (n-C16:0) | H+ + Phosphatidylserine (dihexadecanoyl, n-C16:0) → CO2 + Phosphatidylethanolamine (dihexadecanoyl, n-C16:0) | cytosol | 4.1.1.65 | WP_013619236.1 | -
Glycerol-3-phosphate acyltransferase (C16:1) | Glycerol 3-phosphate + Cis-hexadec-9-enoyl-[acyl-carrier protein] (n-C16:1) → 1-hexadec-9-enoyl-sn-glycerol 3-phosphate + Acyl carrier protein | cytosol | 2.3.1.15 | - | -
1-hexadec-7-enoyl-sn-glycerol 3-phosphate O-acyltransferase (n-C16:1) | 1-hexadec-9-enoyl-sn-glycerol 3-phosphate + Cis-hexadec-9-enoyl-[acyl-carrier protein] (n-C16:1) → Acyl carrier protein + 1,2-dihexadec-9-enoyl-sn-glycerol 3-phosphate | cytosol | 2.3.1.51 | WP_013616268.1 | -
CDP-diacylglycerol synthetase (n-C16:1) | CTP + H+ + 1,2-dihexadec-9-enoyl-sn-glycerol 3-phosphate → CDP-1,2-dihexadec-9-enoylglycerol + Diphosphate | cytosol | 2.7.7.41 | WP_013616377.1 | -
Phosphatidylserine syntase (n-C16:1) | CDP-1,2-dihexadec-9-enoylglycerol + L-Serine → CMP + H+ + Phosphatidylserine (dihexadec-9-enoyl, n-C16:1) | cytosol | 2.7.8.8 | WP_013619235.1 | -
Phosphatidylserine decarboxylase (n-C16:1) | H+ + Phosphatidylserine (dihexadec-9-enoyl, n-C16:1) → CO2 + Phosphatidylethanolamine (dihexadec-9enoyl, n-C16:1) | cytosol | 4.1.1.65 | WP_013619236.1 | -
Glycerol-3-phosphate acyltransferase (C18:0) | Glycerol 3-phosphate + Octadecanoyl-ACP (n-C18:0ACP) → 1-octadecanoyl-sn-glycerol 3-phosphate + Acyl carrier protein | cytosol | 2.3.1.15 | - | -
1-octadecanoyl-sn-glycerol 3-phosphate O-acyltransferase (n-C18:0) | 1-octadecanoyl-sn-glycerol 3-phosphate + Octadecanoyl-ACP (n-C18:0ACP) → Acyl carrier protein + 1,2-dioctadecanoyl-sn-glycerol 3-phosphate | cytosol | 2.3.1.51 | WP_013616268.1 | -
CDP-diacylglycerol synthetase (n-C18:0) | CTP + H+ + 1,2-dioctadecanoyl-sn-glycerol 3-phosphate → CDP-1,2-dioctadecanoylglycerol + Diphosphate | cytosol | 2.7.7.41 | WP_013616377.1 | -
Phosphatidylserine syntase (n-C18:0) | CDP-1,2-dioctadecanoylglycerol + L-Serine → CMP + H+ + Phosphatidylserine (dioctadecanoyl, n-C18:0) | cytosol | 2.7.8.8 | WP_013619235.1 | -
Phosphatidylserine decarboxylase (n-C18:0) | H+ + Phosphatidylserine (dioctadecanoyl, n-C18:0) → CO2 + Phosphatidylethanolamine (dioctadecanoyl, n-C18:0) | cytosol | 4.1.1.65 | WP_013619236.1 | -
Glycerol-3-phosphate acyltransferase (C18:1) | Glycerol 3-phosphate + Cis-octadec-11-enoyl-[acyl-carrier protein] (n-C18:1) → 1-octadec-11-enoyl-sn-glycerol 3-phosphate + Acyl carrier protein | cytosol | 2.3.1.15 | - | -
1-octadec-7-enoyl-sn-glycerol 3-phosphate O-acyltransferase (n-C18:1) | 1-octadec-11-enoyl-sn-glycerol 3-phosphate + Cis-octadec-11-enoyl-[acyl-carrier protein] (n-C18:1) → Acyl carrier protein + 1,2-dioctadec-11-enoyl-sn-glycerol 3-phosphate | cytosol | 2.3.1.51 | WP_013616268.1 | -
CDP-diacylglycerol synthetase (n-C18:1) | CTP + H+ + 1,2-dioctadec-11-enoyl-sn-glycerol 3-phosphate → CDP-1,2-dioctadec-11-enoylglycerol + Diphosphate | cytosol | 2.7.7.41 | WP_013616377.1 | -
Phosphatidylserine syntase (n-C18:1) | CDP-1,2-dioctadec-11-enoylglycerol + L-Serine → CMP + H+ + Phosphatidylserine (dioctadec-11-enoyl, n-C18:1) | cytosol | 2.7.8.8 | WP_013619235.1 | -
Phosphatidylserine decarboxylase (n-C18:1) | H+ + Phosphatidylserine (dioctadec-11-enoyl, n-C18:1) → CO2 + Phosphatidylethanolamine (dioctadec-11-enoyl, n-C18:1) | cytosol | 4.1.1.65 | WP_013619236.1 | -
Lysophospholipase L2 (2-acylglycerophosphoethanolamine, n-C14:0) | 2-Acyl-sn-glycero-3-phosphoethanolamine (n-C14:0) + H2O → Sn-Glycero-3-phosphoethanolamine + H+ + Tetradecanoate (n-C14:0) | cytosol | - | - | -
2-acyl-glycerophospho-ethanolamine acyltransferase (n-C14:0) | 2-Acyl-sn-glycero-3-phosphoethanolamine (n-C14:0) + ATP + Tetradecanoate (n-C14:0) → AMP + Phosphatidylethanolamine (ditetradecanoyl, n-C14:0) + Diphosphate | cytosol | - | WP_013616977.1 | -
2-acyl-glycerophospho-glycerol acyltransferase (n-C14:0) | 2-Acyl-sn-glycero-3-phosphoglycerol (n-C14:0) + ATP + Tetradecanoate (n-C14:0) → AMP + Phosphatidylglycerol (ditetradecanoyl, n-C14:0) + Diphosphate | cytosol | - | WP_013616977.1 | -
Lysophospholipase L2 (2-acylglycerophosphoethanolamine, n-C16:0) | 2-Acyl-sn-glycero-3-phosphoethanolamine (n-C16:0) + H2O → Sn-Glycero-3-phosphoethanolamine + H+ + Hexadecanoate (n-C16:0) | cytosol | 3.1.1.5 | WP_013617687.1 | -
2-acyl-glycerophospho-ethanolamine acyltransferase (n-C16:0) | 2-Acyl-sn-glycero-3-phosphoethanolamine (n-C16:0) + ATP + Hexadecanoate (n-C16:0) → AMP + Phosphatidylethanolamine (dihexadecanoyl, n-C16:0) + Diphosphate | cytosol | 2.3.1.40 | WP_013616977.1 | -
2-acyl-glycerophospho-glycerol acyltransferase (n-C16:0) | 2-Acyl-sn-glycero-3-phosphoglycerol (n-C16:0) + ATP + Hexadecanoate (n-C16:0) → AMP + Phosphatidylglycerol (dihexadecanoyl, n-C16:0) + Diphosphate | cytosol | - | WP_013616977.1 | -
Lysophospholipase L2 (2-acylglycerophosphoethanolamine, n-C16:1) | 2-Acyl-sn-glycero-3-phosphoethanolamine (n-C16:1) + H2O → Sn-Glycero-3-phosphoethanolamine + H+ + Hexadecenoate (n-C16:1) | cytosol | - | - | -
2-acyl-glycerophospho-ethanolamine acyltransferase (n-C16:1) | 2-Acyl-sn-glycero-3-phosphoethanolamine (n-C16:1) + ATP + Hexadecenoate (n-C16:1) → AMP + Phosphatidylethanolamine (dihexadec-9enoyl, n-C16:1) + Diphosphate | cytosol | - | WP_013616977.1 | -
2-acyl-glycerophospho-glycerol acyltransferase (n-C16:1) | 2-Acyl-sn-glycero-3-phosphoglycerol (n-C16:1) + ATP + Hexadecenoate (n-C16:1) → AMP + Phosphatidylglycerol (dihexadec-9-enoyl, n-C16:1) + Diphosphate | cytosol | - | WP_013616977.1 | -
Lysophospholipase L2 (2-acylglycerophosphoethanolamine, n-C18:0) | 2-Acyl-sn-glycero-3-phosphoethanolamine (n-C18:0) + H2O → Sn-Glycero-3-phosphoethanolamine + H+ + Octadecanoate (n-C18:0) | cytosol | 3.1.1.5 | WP_013617687.1 | -
2-acyl-glycerophospho-ethanolamine acyltransferase (n-C18:0) | 2-Acyl-sn-glycero-3-phosphoethanolamine (n-C18:0) + ATP + Octadecanoate (n-C18:0) → AMP + Phosphatidylethanolamine (dioctadecanoyl, n-C18:0) + Diphosphate | cytosol | 2.3.1.40 | WP_013616977.1 | -
2-acyl-glycerophospho-glycerol acyltransferase (n-C18:0) | 2-Acyl-sn-glycero-3-phosphoglycerol (n-C18:0) + ATP + Octadecanoate (n-C18:0) → AMP + Phosphatidylglycerol (dioctadecanoyl, n-C18:0) + Diphosphate | cytosol | - | WP_013616977.1 | -
Lysophospholipase L2 (2-acylglycerophosphoethanolamine, n-C18:1) | 2-Acyl-sn-glycero-3-phosphoethanolamine (n-C18:1) + H2O → Sn-Glycero-3-phosphoethanolamine + H+ + Octadecenoate (n-C18:1) | cytosol | - | - | -
2-acyl-glycerophospho-ethanolamine acyltransferase (n-C18:1) | 2-Acyl-sn-glycero-3-phosphoethanolamine (n-C18:1) + ATP + Octadecenoate (n-C18:1) → AMP + Phosphatidylethanolamine (dioctadec-11-enoyl, n-C18:1) + Diphosphate | cytosol | - | WP_013616977.1 | -
2-acyl-glycerophospho-glycerol acyltransferase (n-C18:1) | 2-Acyl-sn-glycero-3-phosphoglycerol (n-C18:1) + ATP + Octadecenoate (n-C18:1) → AMP + Phosphatidylglycerol (dioctadec-11-enoyl, n-C18:1) + Diphosphate | cytosol | - | WP_013616977.1 | -
Lysophospholipase L2 (2-acylglycerophosphoglycerol, n-C14:1) | 2-Acyl-sn-glycero-3-phosphoglycerol (n-C14:1) + H2O → Glycerophosphoglycerol + H+ + Tetradecenoate (n-C14:1) | cytosol | - | - | -
Glycerophosphodiester phosphodiesterase (Glycerophosphoglycerol) | Glycerophosphoglycerol + H2O → Glycerol + Glycerol 3-phosphate + H+ | cytosol | 3.1.4.46 | WP_013617404.1 or WP_052306011.1 | -
2-acyl-glycerophospho-ethanolamine acyltransferase (n-C14:1) | 2-Acyl-sn-glycero-3-phosphoethanolamine (n-C14:1) + ATP + Tetradecenoate (n-C14:1) → AMP + Phosphatidylethanolamine (ditetradec-7-enoyl, n-C14:1) + Diphosphate | cytosol | - | WP_013616977.1 | -
2-acyl-glycerophospho-glycerol acyltransferase (n-C14:1) | 2-Acyl-sn-glycero-3-phosphoglycerol (n-C14:1) + ATP + Tetradecenoate (n-C14:1) → AMP + Phosphatidylglycerol (ditetradec-7-enoyl, n-C14:1) + Diphosphate | cytosol | - | WP_013616977.1 | -
Phosphatidylglycerol phosphate phosphatase (periplasm, n-C14:1) | H2O + Phosphatidylglycerophosphate (ditetradec-7-enoyl, n-C14:1) → Phosphatidylglycerol (ditetradec-7-enoyl, n-C14:1) + Phosphate | periplasm | - | - | -
Phospholipase A1 (phosphatidylglycerol, n-C14:1) (periplasm) | H2O + Phosphatidylglycerol (ditetradec-7-enoyl, n-C14:1) → 2-Acyl-sn-glycero-3-phosphoglycerol (n-C14:1) + H+ + Tetradecenoate (n-C14:1) | periplasm | - | - | -
Phospholipase A1 (phosphatidylethanolamine, n-C12:0) (periplasm) | H2O + Phosphatidylethanolamine (didodecanoyl, n-C12:0) → 2-Acyl-sn-glycero-3-phosphoethanolamine (n-C12:0) + Dodecanoate (n-C12:0) + H+ | periplasm | - | - | -
Phospholipase A1 (phosphatidylethanolamine, n-C14:0) (periplasm) | H2O + Phosphatidylethanolamine (ditetradecanoyl, n-C14:0) → 2-Acyl-sn-glycero-3-phosphoethanolamine (n-C14:0) + H+ + Tetradecanoate (n-C14:0) | periplasm | - | - | -
Phospholipase A1 (phosphatidylethanolamine, n-C14:1) (periplasm) | H2O + Phosphatidylethanolamine (ditetradec-7-enoyl, n-C14:1) → 2-Acyl-sn-glycero-3-phosphoethanolamine (n-C14:1) + H+ + Tetradecenoate (n-C14:1) | periplasm | - | - | -
Phospholipase A1 (phosphatidylethanolamine, n-C16:0) (periplasm) | H2O + Phosphatidylethanolamine (dihexadecanoyl, n-C16:0) → 2-Acyl-sn-glycero-3-phosphoethanolamine (n-C16:0) + H+ + Hexadecanoate (n-C16:0) | periplasm | 3.1.1.32 | - | -
Phospholipase A1 (phosphatidylethanolamine, n-C16:1) (periplasm) | H2O + Phosphatidylethanolamine (dihexadec-9enoyl, n-C16:1) → 2-Acyl-sn-glycero-3-phosphoethanolamine (n-C16:1) + H+ + Hexadecenoate (n-C16:1) | periplasm | - | - | -
Phospholipase A1 (phosphatidylethanolamine, n-C18:0) (periplasm) | H2O + Phosphatidylethanolamine (dioctadecanoyl, n-C18:0) → 2-Acyl-sn-glycero-3-phosphoethanolamine (n-C18:0) + H+ + Octadecanoate (n-C18:0) | periplasm | 3.1.1.32 | - | -
Phospholipase A1 (phosphatidylethanolamine, n-C18:1) (periplasm) | H2O + Phosphatidylethanolamine (dioctadec-11-enoyl, n-C18:1) → 2-Acyl-sn-glycero-3-phosphoethanolamine (n-C18:1) + H+ + Octadecenoate (n-C18:1) | periplasm | - | - | -
Phospholipase A1 (phosphatidylglycerol, n-C12:0) (periplasm) | H2O + Phosphatidylglycerol (didodecanoyl, n-C12:0) → 2-Acyl-sn-glycero-3-phosphoglycerol (n-C12:0) + Dodecanoate (n-C12:0) + H+ | periplasm | - | - | -
Phospholipase A1 (phosphatidylglycerol, n-C14:0) (periplasm) | H2O + Phosphatidylglycerol (ditetradecanoyl, n-C14:0) → 2-Acyl-sn-glycero-3-phosphoglycerol (n-C14:0) + H+ + Tetradecanoate (n-C14:0) | periplasm | - | - | -
Phospholipase A1 (phosphatidylglycerol, n-C16:0) (periplasm) | H2O + Phosphatidylglycerol (dihexadecanoyl, n-C16:0) → 2-Acyl-sn-glycero-3-phosphoglycerol (n-C16:0) + H+ + Hexadecanoate (n-C16:0) | periplasm | - | - | -
Phospholipase A1 (phosphatidylglycerol, n-C16:1) (periplasm) | H2O + Phosphatidylglycerol (dihexadec-9-enoyl, n-C16:1) → 2-Acyl-sn-glycero-3-phosphoglycerol (n-C16:1) + H+ + Hexadecenoate (n-C16:1) | periplasm | - | - | -
Phospholipase A1 (phosphatidylglycerol, n-C18:0) (periplasm) | H2O + Phosphatidylglycerol (dioctadecanoyl, n-C18:0) → 2-Acyl-sn-glycero-3-phosphoglycerol (n-C18:0) + H+ + Octadecanoate (n-C18:0) | periplasm | - | - | -
Phospholipase A1 (phosphatidylglycerol, n-C18:1) (periplasm) | H2O + Phosphatidylglycerol (dioctadec-11-enoyl, n-C18:1) → 2-Acyl-sn-glycero-3-phosphoglycerol (n-C18:1) + H+ + Octadecenoate (n-C18:1) | periplasm | - | - | -

Genes: WP_013616977.1, WP_013616268.1, WP_013616377.1, WP_013617404.1, WP_052306011.1, WP_013617687.1, WP_013619236.1, WP_013619235.1

Subsystem: Glycerophospholipid metabolism